Biotin metabolism in Paenibacillus alvei DSM 29
Subsystem of AGORA 1.03 Paenibacillus alvei DSM 29, a genome-scale metabolic model of Paenibacillus alvei DSM 29. It holds 16 reactions and 10 genes.

1. 8-amino-7-oxononanoate synthase, EC 2.3.1.47
   L-alanine + H+ + Pimeloyl-CoA <-> 8-Amino-7-oxononanoate + CO2 + CoA  (cytosol)
   Genes: g.25496.CDS.649

2. adenosylmethionine-8-amino-7-oxononanoate transaminase, EC 2.6.1.62
   8-Amino-7-oxononanoate + S-Adenosyl-L-methionine <-> S-Adenosyl-4-methylthio-2-oxobutanoate + 7,8-Diaminononanoate  (cytosol)
   Genes: 1206781.3.peg.579

3. dethiobiotin synthase, EC 6.3.3.3
   ATP + CO2 + 7,8-Diaminononanoate -> ADP + Dethiobiotin + 3 H+ + phosphate  (cytosol)
   Genes: 1206781.3.peg.484

4. Biotin synthase, EC 2.8.1.6
   S-Adenosyl-L-methionine + Dethiobiotin + Sulfur -> Biotin + 5-Deoxyadenosine + H+ + L-methionine  (cytosol)
   Genes: 1206781.3.peg.483

5. 8-amino-7-oxononanoate synthase (pimeloyl-ACP), EC 2.3.1.47
   L-alanine + H+ + Pimeloyl-ACP <-> 8-Amino-7-oxononanoate + acyl carrier protein + CO2  (cytosol)
   Genes: 1206781.3.peg.482

6. biotin-[acetyl-CoA-carboxylase] ligase, irreversible
   Biotinyl-5-AMP + Diphosphate -> ATP + Biotin + H+  (cytosol)
   Genes: g.25496.CDS.2417 or g.25496.CDS.2686

7. biotin-carboxyl-carrier-protein:carbon-dioxide ligase (ADP-forming)
   Holocarboxylase (biotin covalent bound to Lys residue of apoC) + ATP + Bicarbonate -> ADP + Carboxybiotin-carboxyl-carrier protein + H+ + phosphate  (cytosol)
   Genes: g.25496.CDS.2314 and (g.25496.CDS.2417 or g.25496.CDS.2686) and g.25496.CDS.2937 and (g.25496.CDS.2417 or g.25496.CDS.2686)

8. Malonyl-CoA condensation catalyzed by FabH
   H+ + Malonyl-[acyl-carrier protein] + Malonyl-CoA methyl ester -> 3-ketoglutaryl-ACP methyl ester + CO2 + CoA  (cytosol)
   Genes: 1206781.3.peg.480

9. 3-ketoacyl-ACP-reductase (FabG)
   3-ketoglutaryl-ACP methyl ester + H+ + NADPH -> 3-hydroxyglutaryl-ACP methyl ester + NADP+  (cytosol)
   Genes: 1206781.3.peg.480

10. 3-hydroxyacyl-ACP-dehydratase (FabZ)
   3-hydroxyglutaryl-ACP methyl ester -> Enoylglutaryl-ACP methyl ester + H2O  (cytosol)
   Genes: 1206781.3.peg.480

11. Enoyl-ACP-reductase (FabI)
   Enoylglutaryl-ACP methyl ester + H+ + NADPH -> Glutaryl-ACP methyl ester + NADP+  (cytosol)
   Genes: 1206781.3.peg.480

12. Glutaryl-ACP condensation catalyzed by FabB or FabF
   Glutaryl-ACP methyl ester + H+ + Malonyl-[acyl-carrier protein] -> 3-ketopimeloyl-ACP methyl ester + acyl carrier protein + CO2  (cytosol)
   Genes: 1206781.3.peg.480

13. 3-ketoacyl-ACP-reductase (FabG)
   3-ketopimeloyl-ACP methyl ester + H+ + NADPH -> 3-hydroxypimeloyl-ACP methyl ester + NADP+  (cytosol)
   Genes: 1206781.3.peg.480

14. 3-hydroxyacyl-ACP-dehydratase (FabZ)
   3-hydroxypimeloyl-ACP methyl ester -> Enoylpimeloyl-ACP methyl ester + H2O  (cytosol)
   Genes: 1206781.3.peg.480

15. Enoyl-ACP-reductase (FabI)
   Enoylpimeloyl-ACP methyl ester + H+ + NADPH -> NADP+ + Pimeloyl-ACP methyl ester  (cytosol)
   Genes: 1206781.3.peg.480

16. Cleavage of ester from pimeloyl-ACP methyl ester (BioH)
   H2O + Pimeloyl-ACP methyl ester -> H+ + methanol + Pimeloyl-ACP  (cytosol)

Genes: 1206781.3.peg.480, 1206781.3.peg.579, g.25496.CDS.649, 1206781.3.peg.482, g.25496.CDS.2417, g.25496.CDS.2686, g.25496.CDS.2314, g.25496.CDS.2937, 1206781.3.peg.483, 1206781.3.peg.484